AGORA2 Cutibacterium acnes HL078PA1, a genome-scale metabolic model of Cutibacterium acnes HL078PA1: subsystems with one or two reactions

- 3-hydroxypropanoyl-CoA(4-) ⇌ H2O + acryloyl-CoA(4-) in the cytosol. 3-Hydroxypropionyl-CoA hydro-lyase, encoded by WP_002515985.1.
Subsystem: Carbon fixation pathways in prokaryotes

- 4-nitrophenyl phosphate(2-) + H2O → H+ + phosphate + 4-Hydroxynitrobenzene, p-Nitrophenol in the cytosol. 4-Nitrophenyl phosphate phosphohydrolase (EC 3.1.3.1, 3.1.3.2, 3.1.3.41), encoded by WP_002513310.1 or WP_002515785.1 or WP_002515873.1 or WP_002515940.1.
Subsystem: Aminobenzoate degradation

- Apigenin 7-O-beta-D-glucoside + UDP-apiose ⇌ Apigenin 7-O-[beta-D-apiosyl-(1->2)-beta-D-glucoside] + H+ + UDP in the cytosol. UDP-apiose:apigenin 7-O-beta-D-glucoside 2-O-beta-D-apiofuranosyltransferase, encoded by HMPREF9569_RS02890.
- H2O + Sucrose → D-Fructose + D-glucose in the cytosol. sucrose hydrolyzing enzyme (EC 3.2.1.26), encoded by (HMPREF9569_RS05975 or WP_002520218.1) or HMPREF9569_RS01450.
Subsystem: Plant polysaccharide degradation

- crotonoyl-CoA(4-) + H+ + NADH ⇌ Butanoyl-CoA + NAD+ in the cytosol. acyl-CoA dehydrogenase (butanoyl-CoA) (EC 1.3.8.1), encoded by HMPREF9569_RS07055.
- (R)-Acetoin + CoA + NAD+ ⇌ Acetaldehyde + Acetyl-CoA + H+ + NADH in the cytosol. acetoin dehydrogenase complex (EC 2.3.1.190), no gene assigned.
Subsystem: Butanoate metabolism

- cis-1,2-Anthracenediol + NAD+ ⇌ 1,2-Anthracenediol + H+ + NADH in the cytosol. anthracene cis-1,2-dihydrodiol:NAD+ 1,2-oxidoreductase, encoded by WP_002520249.1.
Subsystem: Polycyclic aromatic hydrocarbon degradation

- Acyl coenzyme A + 1-Alkenylglycerophosphocholine ⇌ Choline plasmalogen + CoA + H+ in the cytosol. Acyl-CoA:1-O-alk-1-enyl-glycero-3-phosphocholine 2-O-acyltransferase, encoded by WP_002517543.1.
Subsystem: Ether lipid metabolism

- cis-beta-D-Glucosyl-2-hydroxycinnamate + H2O → cis-2-coumarate + D-glucose + H+ in the cytosol. Beta-D-Glucosyl-2-Coumarinate Glucohydrolase (EC 3.2.1.21), encoded by WP_002520480.1 or HMPREF9569_RS03410.
Subsystem: Stilbene, coumarine and lignin synthesis

- Biuret + H2O ⇌ Allophanate + Ammonium in the cytosol. biuret amidohydrolase, encoded by HMPREF9569_RS06320 or WP_002516961.1.
- Biuret + H2O + H+ ⇌ CO2 + Ammonium + Urea in the cytosol. Biuret amidohydrolase, encoded by HMPREF9569_RS06320 or WP_002516961.1.
Subsystem: Atrazine degradation

- (3S)-Citryl-CoA ⇌ Acetyl-CoA + H+ + Oxaloacetate in the cytosol. (3S)-citryl-CoA oxaloacetate-lyase (acetyl-CoA-forming), encoded by WP_002517973.1 or HMPREF9569_RS06815.
Subsystem: C5-branched dibasic acid metabolism

- 4 H+ [cytosol] + 0.5 O2 [cytosol] + Ubiquinol-8 [cytosol] → H2O [cytosol] + 4 H+ [extracellular space] + Ubiquinone-8 [cytosol]. Cytochrome Cbb3 oxidase (Ubiquinol) (EC 1.10.3.10), encoded by 765071.3.2101_7.peg or 765071.3.2112_8.peg or 765071.3.2113_6.peg or 765071.3.2114_5.peg.
- H2O + Diphosphate → H+ + 2 phosphate in the cytosol. Inorganic Diphosphatase (EC 3.6.1.1), encoded by WP_002512977.1 or HMPREF9569_RS09000.
Subsystem: Oxidative phosphorylation

- Cyanoglucoside + H2O ⇌ Cyanohydrin + D-glucose in the cytosol. Cyanoglycoside glucohydrolase, encoded by HMPREF9569_RS03410 or WP_002520480.1.
- (Z)-Phenylacetaldehyde oxime ⇌ Benzyl cyanide + H2O in the cytosol. (Z)-phenylacetaldehyde-oxime hydro-lyase, encoded by WP_002541845.1 or HMPREF9569_RS07320 or WP_002517508.1.
Subsystem: Cyanoamino acid metabolism

- 2-Carboxy-2,5-dihydro-5-oxofuran-2-acetate + H+ → 5-Oxo-4,5-dihydrofuran-2-acetate + CO2 in the cytosol. 4-carboxymuconolactone decarboxylase (EC 4.1.1.44), encoded by WP_002516614.1.
Subsystem: Benzoate degradation

- 4-Methylmuconolactone ⇌ 3-Methylmuconolactone in the cytosol. 4-Carboxymethyl-4-methylbut-2-en-1,4-olide methylmutase, encoded by WP_002516520.1.
Subsystem: Toluene degradation

- 7alpha,12alpha-Dihydroxy-3-oxochol-4-enoate ⇌ H2O + 12alpha-Hydroxy-3-oxochola-4,6-dienoate in the cytosol. 7alpha,12alpha-dihydroxy-3-oxochol-4-enoate hydro-lyase, encoded by WP_002520086.1.
Subsystem: Bile acid metabolism

- 2,3-Dimethylmalate ⇌ Propionate + Pyruvate in the cytosol. 2,3-Dimethylmalate pyruvate-lyase, encoded by WP_002515597.1.
Subsystem: Nicotine degradation

- 11-deoxycorticosterone ⇌ 20-Hydroxy-3-oxopregn-4-en-21-al in the cytosol. 11-Deoxycorticosterone ketol-isomerase, encoded by WP_015588689.1 or HMPREF9569_RS01455 or HMPREF9569_RS01460.
Subsystem: Steroid metabolism

- H2O + Lactulose → D-Fructose + D-Galactose in the cytosol. B-galactosidase (Lactulose), encoded by 765071.3.2302_12.peg.
Subsystem: Heparan sulfate degradation

- L-Glutamyl-tRNA(Glu) + H+ + NADPH → L-Glutamate 1-semialdehyde + NADP+ + tRNA (Glu) in the cytosol. glutamyl-tRNA reductase (EC 1.2.1.70), encoded by WP_002543581.1 or HMPREF9569_RS09220.
- ATP + L-glutamate + tRNA (Glu) → AMP + L-Glutamyl-tRNA(Glu) + Diphosphate in the cytosol. Glutamyl-tRNA synthetase (EC 6.1.1.17), encoded by HMPREF9569_RS00205.
Subsystem: tRNA Charging

- H2O + NAD+ + trans-Citral ⇌ Geranic acid + 2 H+ + NADH in the cytosol. geranial:NAD+ oxidoreductase, encoded by HMPREF9569_RS09270 or WP_011183651.1.
Subsystem: Geraniol degradation

- GTP + H2O → 7,8-dihydroneopterin 3-triphosphate(4-) + Formate + H+ in the cytosol. GTP Cyclohydrolase I (EC 3.5.4.16), encoded by 765071.3.555_1.peg.
- 4a-hydroxytetrahydrobiopterin → 6,7-dihydrobiopterin + H2O in the cytosol. Tetrahydrobiopterin-4A-Carbinolamine Dehydratase, encoded by WP_002517162.1.
Subsystem: Tetrahydrobiopterin metabolism

- gibberellin A1(1-) + H2O → GA2 + D-Galactose in the cytosol. Beta-Galactosidase (EC 3.2.1.23), encoded by WP_002516535.1 or HMPREF9569_RS01070.
Subsystem: Glycosphingolipid metabolism

- L-gulono-1,4-lactone + H2O ⇌ L-gulonate + H+ in the cytosol. L-Gulono-1,4-lactone lactonohydrolase, encoded by WP_002534223.1.
Subsystem: Ascorbate and aldarate metabolism

- Protein serine ⇌ [Protein]-D-serine in the cytosol. [Protein]-L-serine epimerase, encoded by WP_002543948.1 or HMPREF9569_RS00955.
Subsystem: Histone phosphorylation

- cis-2-Methyl-5-isopropylhexa-2,5-dienal + H2O + NAD+ ⇌ cis-2-Methyl-5-isopropylhexa-2,5-dienoic acid + 2 H+ + NADH in the cytosol. cis-2-Methyl-5-isopropylhexa-2,5-dienal dehydrogenase, encoded by HMPREF9569_RS09270 or WP_011183651.1.
- H2O + NAD+ + trans-2-Methyl-5-isopropylhexa-2,5-dienal ⇌ 2 H+ + NADH + trans-2-Methyl-5-isopropylhexa-2,5-dienoic acid in the cytosol. trans-2-Methyl-5-isopropylhexa-2,5-dienal dehydrogenase, encoded by HMPREF9569_RS09270 or WP_011183651.1.
Subsystem: Limonene and pinene degradation

- Ferricytochrome c + H2O + Nitric oxide ⇌ Ferrocytochrome C + 2 H+ + Nitrite in the cytosol. Cytochrome cd1 nitrite reductase (EC:1.7.2.1), encoded by 765071.3.739_43.peg.
- Menaquinol 8 [cytosol] + 2 Nitric oxide [extracellular space] → H2O [extracellular space] + Menaquinone 8 [cytosol] + Nitrous oxide [extracellular space]. Nitric oxide reductase (Menaquinol), encoded by 765071.3.1346.peg or 765071.3.1347.peg.
Subsystem: Nitrogen metabolism

- ATP + CoA + H+ + oxalate(2-) ⇌ AMP + oxalyl-CoA + Diphosphate in the cytosol. Oxalate:CoA ligase (AMP-forming) (EC 6.2.1.8), encoded by WP_002515055.1 or HMPREF9569_RS09695.
Subsystem: Oxalate metabolism

- NAD+ + All-trans-Retinol ⇌ H+ + NADH + All-trans-Retinal in the cytosol. Retinol Dehydrogenase (All-Trans) (EC 1.1.1.1, 1.1.1.105), encoded by WP_002520084.1 or HMPREF9569_RS07870 or HMPREF9569_RS03625 or WP_002543882.1 or HMPREF9569_RS11165 or HMPREF9569_RS10315.
- All-trans-Retinol ⇌ 11-cis-retinol in the cytosol. Retinol Isomerase (11-Cis) (EC 5.2.1.7), encoded by WP_002515576.1.
Subsystem: Vitamin A metabolism

- H2O + Sedoheptulose 1,7-bisphosphate → phosphate + Sedoheptulose 7-phosphate in the cytosol. Sedoheptulose 1,7-bisphosphate 1-phosphohydrolase, encoded by WP_002520563.1.
Subsystem: Carbon fixation in photosynthetic organisms

- Selenohomocysteine + L-serine → H2O + Selenocystathionine in the cytosol. Selanocystathionine Beta-Synthase (EC 4.2.1.22), encoded by WP_075260235.1.
Subsystem: Selenoamino acid metabolism

- L-arginine + Taurine ⇌ Ornithine + Taurocyamine in the cytosol. L-arginine:taurine amidinotransferase, encoded by HMPREF9569_RS09865 or WP_002520051.1.
Subsystem: Taurine and hypotaurine metabolism

- Hydrogen peroxide + Reduced thioredoxin → 2 H2O + Oxidized thioredoxin in the cytosol. hydrogen peroxide reductase (thioredoxin) (EC 1.11.1.7), encoded by WP_002517223.1 or HMPREF9569_RS07570 or HMPREF9569_RS10035 or WP_002543723.1.
- 2 Hydrogen peroxide → 2 H2O + O2 in the cytosol. Hydrogen-Peroxide:Hydrogen-Peroxide Oxidoreductase Ec:1.11.1.6, encoded by (WP_002515777.1 or HMPREF9569_RS08235) or (HMPREF9569_RS08235 or WP_002515777.1).
Subsystem: ROS detoxification

- N-[(R)-pantothenoyl]-L-cysteinate + ATP ⇌ N-((R)-4-Phosphopantothenoyl)-L-cysteine + ADP + H+ in the cytosol. ATP:Pantothenate 4-Phosphotransferase (EC 2.7.1.33), encoded by HMPREF9569_RS00510.
Subsystem: CoA catabolism

- NAD+ + 5beta-cholestane-3alpha,7alpha,26-triol ⇌ H+ + NADH + 3alpha,7alpha-dihydroxy-5beta-cholestan-26-al in the cytosol. Alcohol Dehydrogenase Bile Acid Biosynthesis, encoded by HMPREF9569_RS11165 or WP_002543882.1 or HMPREF9569_RS10315 or WP_002520084.1 or HMPREF9569_RS07870 or HMPREF9569_RS03625.
Subsystem: Bile acid synthesis